# Oxidative phosphorylation - Vibrio sp. BS-M-Sm-2
KEGG pathway vibr00190
Organism: Vibrio sp. BS-M-Sm-2
Genes are placed on KEGG's reference pathway by orthology. The organism may not use every step.
Only part of this genome's gene assignments is listed here.
Class: Metabolism > Energy metabolism

Reactions:
* Succinate + Quinone => Fumarate + Hydroquinone. Quinone + Succinate <=> Hydroquinone + Fumarate (R02164, EC 1.3.5.1). Catalysed by succinate dehydrogenase flavoprotein subunit: frdA (ACJ3Y0_07270); succinate dehydrogenase subunit C: frdC (ACJ3Y0_07280); succinate dehydrogenase subunit D: frdD (ACJ3Y0_07285).

Other genes on the map:
* ccoO (ACJ3Y0_00245): cytochrome c oxidase cbb3-type subunit II [K00405]
* ccoP (ACJ3Y0_00255): cytochrome c oxidase cbb3-type subunit III [K00406]
* cydX (ACJ3Y0_14340): cytochrome bd-I ubiquinol oxidase subunit X [K00424; EC 7.1.1.7]
* cydA (ACJ3Y0_14330): cytochrome bd ubiquinol oxidase subunit I [K00425; EC 7.1.1.7]
* atpE (ACJ3Y0_08585): F-type H+-transporting ATPase subunit c [K02110]
* atpA (ACJ3Y0_08600): F-type H+/Na+-transporting ATPase subunit alpha [K02111; EC 7.1.2.2, 7.2.2.1]
* atpA (ACJ3Y0_23265): F-type H+/Na+-transporting ATPase subunit alpha [K02111; EC 7.1.2.2, 7.2.2.1]
* cyoE (ACJ3Y0_03315): heme o synthase [K02257; EC 2.5.1.141]
* cyoB (ACJ3Y0_03330): cytochrome o ubiquinol oxidase subunit I [K02298; EC 7.1.1.3]

Modules complete in this genome:
* F-type ATPase, prokaryotes and chloroplasts (M00157)
